Phenylalanine, tyrosine and tryptophan biosynthesis in an organism or community that the file does not name
Subsystem of updated_calvin_cycle (AzizBenA/iABA974_SoF1_GEM), a genome-scale metabolic model of an organism or community that the file does not name. It holds 3 reactions and 3 genes.
The model file names no subsystems; reactions are grouped by the subsystem or pathway that their identifiers have in BiGG, VMH, KEGG or MetaCyc, so a group may be only a fragment of its pathway.

- Chorismate + Ammonium => Anthranilate + H2O + H+ + Pyruvate in the cytosol. Anthranilate synthase 2 (EC 4.1.3.27), encoded by AAFOLC_14980 or (AAFOLC_14975 and AAFOLC_14980). KEGG R00985; MetaNetX MNXR95844.
- L-Arogenate => CO2 + H2O + L-Phenylalanine in the cytosol. L-Arogenate hydro-lyase (EC 4.2.1.51, 4.2.1.91), encoded by AAFOLC_03595. Rhea 12536, 12537; KEGG R00691; MetaNetX MNXR95958.
- L-Phenylalanine <=> D-phenylalanine in the cytosol. Phenylalanine racemase, no gene assigned.

Genes: AAFOLC_14980, AAFOLC_14975, AAFOLC_03595